Metabolic pathways - Burkholderia cenocepacia DWS 37E-2 (part 8 of 10)
KEGG pathway bcew01100
Organism: Burkholderia cenocepacia DWS 37E-2 (Prokaryotes > Bacteria > Betaproteobacteria > Burkholderia)
The steps and any description are KEGG's general ones. This genome's genes are matched to them by orthology.
Only part of this genome's gene assignments is listed here.

## Further reactions
* AMP <=> Adenine. AMP + Diphosphate <=> Adenine + 5-Phospho-alpha-D-ribose 1-diphosphate (R00190, EC 2.4.2.7). Catalysed by adenine phosphoribosyltransferase: apt (DM40_385).
* 3',5'-Cyclic AMP <=> AMP. 3',5'-Cyclic AMP + H2O <=> AMP (R00191, EC 3.1.4.53). Catalysed by 3',5'-cyclic-AMP phosphodiesterase: DM40_1891.
* dATP <=> dADP. dATP + Pyruvate <=> dADP + Phosphoenolpyruvate (R01138, EC 2.7.1.40). Catalysed by pyruvate kinase: pyk.
* dADP <=> dAMP. ATP + dAMP <=> ADP + dADP (R01547, EC 2.7.4.3). Catalysed by adenylate kinase: adk.
* dAMP <=> Deoxyadenosine. dAMP + H2O <=> Deoxyadenosine + Orthophosphate (R02088, EC 3.1.3.5). Catalysed by 5'/3'-nucleotidase: surE.
* Dimethyl sulfone <=> Methanesulfonic acid. Dimethyl sulfone + 2 Reduced FMN + 2 Oxygen <=> Methanesulfonic acid + Formaldehyde + 2 FMN + 2 H2O (R10203, EC 1.14.14.35). Catalysed by dimethylsulfone monooxygenase: sfnG (DM40_5622).
* Methanesulfonic acid <=> Sulfite. Methanesulfonic acid + Reduced FMN + Oxygen <=> FMN + Sulfite + H2O + Formaldehyde (R10206, EC 1.14.14.34, 1.14.14.5). Catalysed by FMN reductase: DM40_3078, msuE (DM40_5621); alkanesulfonate monooxygenase: ssuD (DM40_2192), DM40_4279, DM40_4457.
* L-Methionine <=> L-Methionine S-oxide. L-Methionine + Thioredoxin disulfide + H2O <=> L-Methionine S-oxide + Thioredoxin (R02025, EC 1.8.4.14). Catalysed by L-methionine (R)-S-oxide reductase: DM40_1815.
* Cob(I)yrinate a,c diamide <=> Adenosyl cobyrinate a,c diamide. Cob(I)yrinate a,c diamide + ATP <=> Adenosyl cobyrinate a,c diamide + Triphosphate (R05220, EC 2.5.1.17). Catalysed by cob(I)alamin adenosyltransferase: DM40_1428; cob(I)alamin adenosyltransferase: cobO.
* 1-(5'-Phosphoribosyl)-5-amino-4-imidazolecarboxamide <=> 5-Amino-4-imidazolecarboxyamide. 1-(5'-Phosphoribosyl)-5-amino-4-imidazolecarboxamide + Diphosphate <=> 5-Amino-4-imidazolecarboxyamide + 5-Phospho-alpha-D-ribose 1-diphosphate (R04378, EC 2.4.2.7). Catalysed by adenine phosphoribosyltransferase: apt.
* Hypoxanthine <=> Adenine. Adenine + H2O <=> Hypoxanthine + Ammonia (R01244, EC 3.5.4.2). Catalysed by adenine deaminase: add (DM40_1679).
* IMP <=> Hypoxanthine. IMP + Diphosphate <=> Hypoxanthine + 5-Phospho-alpha-D-ribose 1-diphosphate (R01132, EC 2.4.2.8). Catalysed by hypoxanthine phosphoribosyltransferase: DM40_1296.
* Dimethylallyl diphosphate <=> tRNA containing 6-isopentenyladenosine. Dimethylallyl diphosphate + tRNA adenine <=> Diphosphate + tRNA containing 6-isopentenyladenosine (R01122, EC 2.5.1.75). Catalysed by tRNA dimethylallyltransferase: miaA (DM40_1453).
* 3-Methyl-2-oxobutanoic acid <=> L-Valine. L-Valine + Pyruvate <=> 3-Methyl-2-oxobutanoic acid + L-Alanine (R01215, EC 2.6.1.66). Catalysed by alanine-synthesizing transaminase: DM40_2452.
* 3-Methyl-2-oxobutanoic acid <=> [Dihydrolipoyllysine-residue (2-methylpropanoyl)transferase] S-(2-methylpropanoyl)dihydrolipoyllysine. 3-Methyl-2-oxobutanoic acid + Enzyme N6-(lipoyl)lysine <=> [Dihydrolipoyllysine-residue (2-methylpropanoyl)transferase] S-(2-methylpropanoyl)dihydrolipoyllysine + CO2 (R01701, EC 1.2.4.4). Catalysed by 2-oxoisovalerate dehydrogenase E1 component subunit alpha: bkdA1; 2-oxoisovalerate dehydrogenase E1 component subunit beta: bkdA2.
* 2-Oxobutanoate <=> 2-(alpha-Hydroxypropyl)thiamine diphosphate. 2-Oxobutanoate + Thiamin diphosphate <=> 2-(alpha-Hydroxypropyl)thiamine diphosphate + CO2 (R10996, EC 1.2.4.4). Catalysed by 2-oxoisovalerate dehydrogenase E1 component subunit alpha: bkdA1; 2-oxoisovalerate dehydrogenase E1 component subunit beta: bkdA2.
* 2-(alpha-Hydroxypropyl)thiamine diphosphate <=> Enzyme N6-(S-propyldihydrolipoyl)lysine. 2-(alpha-Hydroxypropyl)thiamine diphosphate + Enzyme N6-(lipoyl)lysine <=> Enzyme N6-(S-propyldihydrolipoyl)lysine + Thiamin diphosphate (R10997, EC 1.2.4.4). Catalysed by 2-oxoisovalerate dehydrogenase E1 component subunit alpha: bkdA1; 2-oxoisovalerate dehydrogenase E1 component subunit beta: bkdA2.
* (S)-3-Methyl-2-oxopentanoic acid <=> [Dihydrolipoyllysine-residue (2-methylpropanoyl)transferase] S-(2-methylbutanoyl)dihydrolipoyllysine. (S)-3-Methyl-2-oxopentanoic acid + Enzyme N6-(lipoyl)lysine <=> [Dihydrolipoyllysine-residue (2-methylpropanoyl)transferase] S-(2-methylbutanoyl)dihydrolipoyllysine + CO2 (R04225, EC 1.2.4.4). Catalysed by 2-oxoisovalerate dehydrogenase E1 component subunit alpha: bkdA1; 2-oxoisovalerate dehydrogenase E1 component subunit beta: bkdA2.
* (S)-2-Methylbutanoyl-CoA <=> [Dihydrolipoyllysine-residue (2-methylpropanoyl)transferase] S-(2-methylbutanoyl)dihydrolipoyllysine. (S)-2-Methylbutanoyl-CoA + Enzyme N6-(dihydrolipoyl)lysine <=> CoA + [Dihydrolipoyllysine-residue (2-methylpropanoyl)transferase] S-(2-methylbutanoyl)dihydrolipoyllysine (R03174, EC 2.3.1.168). Catalysed by 2-oxoisovalerate dehydrogenase E2 component (dihydrolipoyl transacylase): bkdB.
* alpha-D-Glucose <=> D-Fructose (R00878, EC 5.3.1.5). Catalysed by xylose isomerase: xylA (DM40_5779).
* D-Fructose <=> D-Fructose 6-phosphate. ATP + D-Fructose <=> ADP + D-Fructose 6-phosphate (R00760, EC 2.7.1.4). Catalysed by fructokinase: DM40_2166, DM40_228, DM40_573.
* D-Fructose 1-phosphate <=> Glycerone phosphate. D-Fructose 1-phosphate <=> Glycerone phosphate + D-Glyceraldehyde (R02568, EC 4.1.2.13). Catalysed by fructose-bisphosphate aldolase, class II: fba.
* D-Mannose <=> D-Mannose 6-phosphate. Protein N(pi)-phospho-L-histidine + D-Mannose <=> Protein histidine + D-Mannose 6-phosphate (R02630, EC 2.7.1.191). Catalysed by mannose PTS system EIIA component: DM40_464.
* alpha-D-Glucose <=> beta-D-Glucose (R01602, EC 5.1.3.3). Catalysed by aldose 1-epimerase: DM40_1329, DM40_5275, DM40_5777.
* beta-D-Glucose <=> beta-D-Glucose 6-phosphate. ATP + beta-D-Glucose <=> ADP + beta-D-Glucose 6-phosphate (R01600, EC 2.7.1.2). Catalysed by glucokinase: glk.
* CTP <=> CMP. CTP + H2O <=> CMP + Diphosphate (R00515, EC 3.6.1.-). Catalysed by nucleoside triphosphate pyrophosphatase: maf (DM40_2952).
* CMP <=> Cytidine. CMP + H2O <=> Cytidine + Orthophosphate (R00511, EC 3.1.3.5). Catalysed by 5'/3'-nucleotidase: surE.
* Uracil <=> Cytosine. Cytosine + H2O <=> Uracil + Ammonia (R00974, EC 3.5.4.1). Catalysed by cytosine/creatinine deaminase: DM40_4335.
* Cytidine <=> Cytosine. Cytidine + Orthophosphate <=> Cytosine + alpha-D-Ribose 1-phosphate (R02296, EC 2.4.2.2). Catalysed by purine/pyrimidine-nucleoside phosphorylase: DM40_4552.
* CDP <=> CMP. ATP + CMP <=> ADP + CDP (R00512, EC 2.7.4.25). Catalysed by CMP/dCMP kinase: cmk (DM40_1707).
* dCTP <=> dUTP. dCTP + H2O <=> dUTP + Ammonia (R02325, EC 3.5.4.13). Catalysed by dCTP deaminase: dcd (DM40_69).
* dUDP <=> dUMP. ATP + dUMP <=> ADP + dUDP (R02098, EC 2.7.4.9). Catalysed by dTMP kinase: tmk.
* L-Lysine <=> (3S)-3,6-Diaminohexanoate (R00461, EC 5.4.3.2). Catalysed by lysine 2,3-aminomutase: DM40_3467.
* D-Lysine <=> 6-Amino-2-oxohexanoate. D-Lysine + 2-Oxo acid <=> 6-Amino-2-oxohexanoate + D-Amino acid (R02851, EC 2.6.1.21). Catalysed by D-alanine transaminase: DM40_492.
* L-Pipecolate <=> Delta1-Piperideine-2-carboxylate. L-Pipecolate + NAD+ <=> Delta1-Piperideine-2-carboxylate + NADH + H+ (R02201, EC 1.5.1.1). Catalysed by 1-piperideine-2-carboxylate/1-pyrroline-2-carboxylate reductase [NAD(P)H]: DM40_4351.
* L-Serine <=> D-Serine (R00589, EC 5.1.1.10). Catalysed by amino-acid racemase: DM40_2783.
* L-Serine <=> Dehydroalanine. L-Serine <=> Dehydroalanine + H2O (R00590, EC 4.3.1.17). Catalysed by L-serine dehydratase: DM40_3056, DM40_915; L-serine/L-threonine ammonia-lyase: sds.
* L-Serine <=> 5,10-Methylenetetrahydromethanopterin. L-Serine + 5,6,7,8-Tetrahydromethanopterin <=> 5,10-Methylenetetrahydromethanopterin + Glycine + H2O (R09099, EC 2.1.2.1). Catalysed by glycine hydroxymethyltransferase: DM40_1469, glyA2, DM40_3575, DM40_5055.
* D-Glycerate <=> 2-Hydroxy-3-oxopropanoate. D-Glycerate + NAD+ <=> 2-Hydroxy-3-oxopropanoate + NADH + H+ (R01745, EC 1.1.1.60). Catalysed by 2-hydroxy-3-oxopropionate reductase: DM40_2476.
* D-Glycerate <=> 2-Hydroxy-3-oxopropanoate. D-Glycerate + NADP+ <=> 2-Hydroxy-3-oxopropanoate + NADPH + H+ (R01747, EC 1.1.1.60). Catalysed by 2-hydroxy-3-oxopropionate reductase: DM40_2476.
* N-Acetyl-D-glucosamine <=> N-Acetyl-alpha-D-glucosamine 1-phosphate. N-Acetyl-D-glucosamine + ATP <=> N-Acetyl-alpha-D-glucosamine 1-phosphate + ADP (R08968, EC 2.7.1.162, 2.7.1.-). Catalysed by N-acetylmuramate 1-kinase: DM40_329.
* Chitobiose <=> N-Acetyl-D-glucosamine. Chitobiose + H2O <=> 2 N-Acetyl-D-glucosamine (R00022, EC 3.2.1.52). Catalysed by beta-N-acetylhexosaminidase: DM40_1801; hexosaminidase: chb.
* Uroporphyrinogen I <=> Coproporphyrinogen I. Uroporphyrinogen I <=> Coproporphyrinogen I + 4 CO2 (R04972, EC 4.1.1.37). Catalysed by uroporphyrinogen decarboxylase: hemE.
* Protoporphyrin <=> Magnesium protoporphyrin. ATP + Protoporphyrin + Magnesium cation + H2O <=> ADP + Orthophosphate + Magnesium protoporphyrin + 2 H+ (R03877, EC 6.6.1.1). Catalysed by magnesium chelatase subunit I: DM40_2290.
* Heme <=> Heme O. Heme + H2O + trans,trans-Farnesyl diphosphate <=> Heme O + Diphosphate (R07411, EC 2.5.1.141). Catalysed by heme o synthase: cyoE (DM40_439).
* Heme O <=> Heme A. Heme O + H2O + 2 Acceptor <=> Heme A + 2 Reduced acceptor (R07412, EC 1.17.99.9). Catalysed by heme a synthase: DM40_440.
* L-Proline <=> 1-Pyrroline-2-carboxylate. L-Proline + NAD+ <=> 1-Pyrroline-2-carboxylate + NADH + H+ (R01246, EC 1.5.1.1). Catalysed by 1-piperideine-2-carboxylate/1-pyrroline-2-carboxylate reductase [NAD(P)H]: DM40_4351.
* L-Proline <=> 1-Pyrroline-2-carboxylate. L-Proline + NADP+ <=> 1-Pyrroline-2-carboxylate + NADPH + H+ (R01249, EC 1.5.1.1). Catalysed by 1-piperideine-2-carboxylate/1-pyrroline-2-carboxylate reductase [NAD(P)H]: DM40_4351.
* Hydroxyproline <=> L-1-Pyrroline-3-hydroxy-5-carboxylate. Hydroxyproline + NAD+ <=> L-1-Pyrroline-3-hydroxy-5-carboxylate + NADH + H+ (R03291, EC 1.5.1.2). Catalysed by pyrroline-5-carboxylate reductase: proC.
* Hydroxyproline <=> L-1-Pyrroline-3-hydroxy-5-carboxylate. Hydroxyproline + NADP+ <=> L-1-Pyrroline-3-hydroxy-5-carboxylate + NADPH + H+ (R03293, EC 1.5.1.2). Catalysed by pyrroline-5-carboxylate reductase: proC.
* L-Proline <=> D-Proline (R01255, EC 5.1.1.4). Catalysed by proline racemase: DM40_4354.
* alpha-D-Ribose 1-phosphate <=> D-Ribose 5-phosphate (R01057, EC 5.4.2.2). Catalysed by phosphomannomutase / phosphoglucomutase: DM40_1564.
* UMP <=> UTP. UTP + H2O <=> UMP + Diphosphate (R00662, EC 3.6.1.-). Catalysed by nucleoside triphosphate pyrophosphatase: maf.
* UMP <=> Uridine. UMP + H2O <=> Uridine + Orthophosphate (R00963, EC 3.1.3.5). Catalysed by 5'/3'-nucleotidase: surE.
* UMP <=> Uracil. UMP + Diphosphate <=> Uracil + 5-Phospho-alpha-D-ribose 1-diphosphate (R00966, EC 2.4.2.9). Catalysed by uracil phosphoribosyltransferase: upp (DM40_2944); pyrimidine operon attenuation protein / uracil phosphoribosyltransferase: DM40_1532.
* Riboflavin <=> FMN. FMN + H2O <=> Riboflavin + Orthophosphate (R00548, EC 3.1.3.102). Catalysed by FMN hydrolase / 5-amino-6-(5-phospho-D-ribitylamino)uracil phosphatase: DM40_3653.
* Thiamin diphosphate <=> Thiamin monophosphate. Thiamin diphosphate + H2O <=> Thiamin monophosphate + Orthophosphate (R00615, EC 3.6.1.-). Catalysed by ribosome biogenesis GTPase / thiamine phosphate phosphatase: rsgA.
* Thiamin diphosphate <=> Thiamin triphosphate. Thiamin diphosphate + ADP <=> Thiamin triphosphate + AMP (R11319, EC 2.7.4.3). Catalysed by adenylate kinase: adk.
* 1-Phosphatidyl-D-myo-inositol <=> Inositol 1-phosphate. 1-Phosphatidyl-D-myo-inositol + H2O <=> Inositol 1-phosphate + 1,2-Diacyl-sn-glycerol (R03332, EC 3.1.4.3, 4.6.1.13). Catalysed by phospholipase C: DM40_1831, DM40_3688, DM40_4340, DM40_4485, DM40_555; 1-phosphatidylinositol phosphodiesterase: DM40_4728.
* Inositol 1-phosphate <=> myo-Inositol. Inositol 1-phosphate + H2O <=> myo-Inositol + Orthophosphate (R01185, EC 3.1.3.25). Catalysed by myo-inositol-1(or 4)-monophosphatase: DM40_2725.
* myo-Inositol <=> 2,4,6/3,5-Pentahydroxycyclohexanone. myo-Inositol + NAD+ <=> 2,4,6/3,5-Pentahydroxycyclohexanone + NADH + H+ (R01183, EC 1.1.1.18). Catalysed by myo-inositol 2-dehydrogenase / D-chiro-inositol 1-dehydrogenase: DM40_2053.
* 2,4,6/3,5-Pentahydroxycyclohexanone <=> 3D-3,5/4-Trihydroxycyclohexane-1,2-dione. 2,4,6/3,5-Pentahydroxycyclohexanone <=> 3D-3,5/4-Trihydroxycyclohexane-1,2-dione + H2O (R02782, EC 4.2.1.44). Catalysed by inosose dehydratase: DM40_2046, DM40_2054.
* 3D-3,5/4-Trihydroxycyclohexane-1,2-dione <=> 5-Deoxy-D-glucuronate. 3D-3,5/4-Trihydroxycyclohexane-1,2-dione + H2O <=> 5-Deoxy-D-glucuronate (R08603, EC 3.7.1.22). Catalysed by 3D-(3,5/4)-trihydroxycyclohexane-1,2-dione acylhydrolase (decyclizing): DM40_2047.
* 5-Deoxy-D-glucuronate <=> 2-Deoxy-5-keto-D-gluconic acid (R08503, EC 5.3.1.30). Catalysed by 5-deoxy-glucuronate isomerase: DM40_2045.
* Menaquinone <=> Menaquinol. Menaquinone + H+ + NADH <=> Menaquinol + NAD+ (R02964, EC 1.6.5.2). Catalysed by NAD(P)H dehydrogenase (quinone): DM40_3776; NAD(P)H dehydrogenase (quinone): DM40_1027, wrbA (DM40_2080), wrbA (DM40_5640), DM40_5724.
* 4-Hydroxybenzoate <=> 4-Hydroxybenzaldehyde. 4-Hydroxybenzaldehyde + NAD+ + H2O <=> 4-Hydroxybenzoate + NADH + H+ (R01293, EC 1.2.1.28). Catalysed by benzaldehyde dehydrogenase (NAD): DM40_216.
* 4-Hydroxybenzoate <=> 3,4-Dihydroxybenzoate. 4-Hydroxybenzoate + Oxygen + NADPH + H+ <=> 3,4-Dihydroxybenzoate + NADP+ + H2O (R01298, EC 1.14.13.2). Catalysed by p-hydroxybenzoate 3-monooxygenase: pobA (DM40_3450).
* 2-Polyprenyl-6-methoxyphenol <=> 2-Polyprenyl-6-methoxy-1,4-benzoquinone. 2-Polyprenyl-6-methoxyphenol + Oxygen <=> 2-Polyprenyl-6-methoxy-1,4-benzoquinone + H2O (R08773, EC 1.14.13.-). Catalysed by 2-octaprenyl-6-methoxyphenol hydroxylase: DM40_1390.
* 2-Polyprenyl-6-methoxy-1,4-benzoquinone <=> 2-Polyprenyl-3-methyl-6-methoxy-1,4-benzoquinone. 2-Polyprenyl-6-methoxy-1,4-benzoquinone + S-Adenosyl-L-methionine <=> 2-Polyprenyl-3-methyl-6-methoxy-1,4-benzoquinone + S-Adenosyl-L-homocysteine (R08774). Catalysed by demethylmenaquinone methyltransferase / 2-methoxy-6-polyprenyl-1,4-benzoquinol methylase: DM40_349.
* 2-Polyprenyl-3-methyl-6-methoxy-1,4-benzoquinone <=> 2-Polyprenyl-3-methyl-5-hydroxy-6-methoxy-1,4-benzoquinone. 2-Polyprenyl-3-methyl-6-methoxy-1,4-benzoquinone + Reduced acceptor + Oxygen <=> 2-Polyprenyl-3-methyl-5-hydroxy-6-methoxy-1,4-benzoquinone + Acceptor + H2O (R08775, EC 1.14.13.-). Catalysed by 3-demethoxyubiquinol 3-hydroxylase: DM40_1256.
* Links Ubiquinol and Ubiquinone. 2 Ubiquinol + Oxygen + 4 H+ <=> 2 Ubiquinone + 2 H2O + 4 H+ (R11325, EC 7.1.1.7). Catalysed by cytochrome bd ubiquinol oxidase subunit I: DM40_3263, cydA (DM40_419), DM40_5250, DM40_5342; cytochrome bd ubiquinol oxidase subunit II: cydB (DM40_3264), cydB (DM40_420), cydB (DM40_5249), cydB (DM40_5343).
* Links Ubiquinol and Ubiquinone. 2 Ubiquinol + Oxygen + 8 H+ <=> 2 Ubiquinone + 2 H2O + 8 H+ (R11335, EC 7.1.1.3). Catalysed by cytochrome o ubiquinol oxidase subunit II: cyoA (DM40_2710); cytochrome o ubiquinol oxidase subunit I: cyoB (DM40_2709).
* meso-2,6-Diaminoheptanedioate <=> UDP-N-acetylmuramoyl-L-alanyl-gamma-D-glutamyl-meso-2,6-diaminopimelate. ATP + UDP-N-acetylmuramoyl-L-alanyl-D-glutamate + meso-2,6-Diaminoheptanedioate <=> ADP + Orthophosphate + UDP-N-acetylmuramoyl-L-alanyl-gamma-D-glutamyl-meso-2,6-diaminopimelate (R02788, EC 6.3.2.13). Catalysed by UDP-N-acetylmuramoyl-L-alanyl-D-glutamate--2,6-diaminopimelate ligase: murE (DM40_1261).
* UDP-N-acetylmuramoyl-L-alanyl-gamma-D-glutamyl-meso-2,6-diaminopimelate <=> UDP-N-acetylmuramoyl-L-alanyl-D-glutamyl-6-carboxy-L-lysyl-D-alanyl-D-alanine. ATP + UDP-N-acetylmuramoyl-L-alanyl-gamma-D-glutamyl-meso-2,6-diaminopimelate + D-Alanyl-D-alanine <=> ADP + Orthophosphate + UDP-N-acetylmuramoyl-L-alanyl-D-glutamyl-6-carboxy-L-lysyl-D-alanyl-D-alanine (R04617, EC 6.3.2.10). Catalysed by UDP-N-acetylmuramoyl-tripeptide--D-alanyl-D-alanine ligase: murF (DM40_1262).
* UDP-N-acetylmuramoyl-L-alanyl-D-glutamyl-6-carboxy-L-lysyl-D-alanyl-D-alanine <=> Undecaprenyl-diphospho-N-acetylmuramoyl-L-alanyl-D-glutamyl-meso-2,6-diaminopimeloyl-D-alanyl-D-alanine. UDP-N-acetylmuramoyl-L-alanyl-D-glutamyl-6-carboxy-L-lysyl-D-alanyl-D-alanine + di-trans,poly-cis-Undecaprenyl phosphate <=> UMP + Undecaprenyl-diphospho-N-acetylmuramoyl-L-alanyl-D-glutamyl-meso-2,6-diaminopimeloyl-D-alanyl-D-alanine (R05630, EC 2.7.8.13). Catalysed by phospho-N-acetylmuramoyl-pentapeptide-transferase: mraY (DM40_1263).
* Undecaprenyl-diphospho-N-acetylmuramoyl-L-alanyl-D-glutamyl-meso-2,6-diaminopimeloyl-D-alanyl-D-alanine <=> Undecaprenyl-diphospho-N-acetylmuramoyl-(N-acetylglucosamine)-L-alanyl-D-glutamyl-meso-2,6-diaminopimeloyl-D-alanyl-D-alanine. Undecaprenyl-diphospho-N-acetylmuramoyl-L-alanyl-D-glutamyl-meso-2,6-diaminopimeloyl-D-alanyl-D-alanine + UDP-N-acetyl-alpha-D-glucosamine <=> Undecaprenyl-diphospho-N-acetylmuramoyl-(N-acetylglucosamine)-L-alanyl-D-glutamyl-meso-2,6-diaminopimeloyl-D-alanyl-D-alanine + UDP (R05032, EC 2.4.1.227). Catalysed by UDP-N-acetylglucosamine--N-acetylmuramyl-(pentapeptide) pyrophosphoryl-undecaprenol N-acetylglucosamine transferase: murG (DM40_1266).
* Sucrose <=> D-Glucose + D-Fructose. Sucrose + H2O <=> D-Fructose + D-Glucose (R00801, EC 3.2.1.20). Catalysed by alpha-glucosidase: DM40_4194.
* D-Glucose <=> Sucrose. D-Glucose + Levan <=> Sucrose + Levan (R05140, EC 2.4.1.10). Catalysed by levansucrase: lsdA (DM40_4293).
* alpha,alpha-Trehalose <=> D-Glucose. alpha,alpha-Trehalose + H2O <=> 2 D-Glucose (R00010, EC 3.2.1.28). Catalysed by alpha,alpha-trehalase: DM40_4827.
* UDP-glucose <=> alpha,alpha'-Trehalose 6-phosphate. UDP-glucose + alpha-D-Glucose 6-phosphate <=> UDP + alpha,alpha'-Trehalose 6-phosphate (R02737, EC 2.4.1.15). Catalysed by trehalose 6-phosphate synthase: otsA (DM40_1823), otsA (DM40_29), otsA (DM40_4465).
* alpha,alpha'-Trehalose 6-phosphate <=> alpha,alpha-Trehalose. alpha,alpha'-Trehalose 6-phosphate + H2O <=> alpha,alpha-Trehalose + Orthophosphate (R02778, EC 3.1.3.12). Catalysed by trehalose 6-phosphate phosphatase: otsB (DM40_1822).
* UDP-glucose <=> Cellulose. UDP-glucose + Cellulose <=> UDP + Cellulose (R02889, EC 2.4.1.12). Catalysed by cellulose synthase (UDP-forming): bcsA (DM40_2010).
* Cellobiose <=> D-Glucose. Cellobiose + H2O <=> 2 D-Glucose (R00306, EC 3.2.1.21). Catalysed by beta-glucosidase: DM40_4217.
* Cellodextrin <=> Cellobiose. Cellodextrin + (n-2) H2O <=> (n-2) D-Glucose + Cellobiose (R02887, EC 3.2.1.21). Catalysed by beta-glucosidase: DM40_4217.
* beta-D-Glucoside <=> D-Glucose. beta-D-Glucoside + H2O <=> D-Glucose + ROH (R03527, EC 3.2.1.21). Catalysed by beta-glucosidase: DM40_4217.
* D-Glucuronolactone <=> D-Glucarate. D-Glucuronolactone + NAD+ + 2 H2O <=> D-Glucarate + NADH + H+ (R02957, EC 1.2.1.3). Catalysed by aldehyde dehydrogenase (NAD+): DM40_2368, DM40_4056, DM40_52, DM40_5489, DM40_5510, DM40_5514, DM40_5583, DM40_5815.
* D-Glucarate <=> 5-Dehydro-4-deoxy-D-glucarate. D-Glucarate <=> 5-Dehydro-4-deoxy-D-glucarate + H2O (R02752, EC 4.2.1.40). Catalysed by glucarate dehydratase: DM40_1010, gudD (DM40_1828).
* 5-Dehydro-4-deoxy-D-glucarate <=> 2,5-Dioxopentanoate. 5-Dehydro-4-deoxy-D-glucarate <=> 2,5-Dioxopentanoate + H2O + CO2 (R02279, EC 4.2.1.41). Catalysed by 5-dehydro-4-deoxyglucarate dehydratase: kdgD (DM40_3164).
* 5-Dehydro-4-deoxy-D-glucarate <=> 2-Hydroxy-3-oxopropanoate. 5-Dehydro-4-deoxy-D-glucarate <=> Pyruvate + 2-Hydroxy-3-oxopropanoate (R02754, EC 4.1.2.20). Catalysed by 2-dehydro-3-deoxyglucarate aldolase: DM40_717.
* D-Glucarate <=> 2-Dehydro-3-deoxy-D-glucarate. D-Glucarate <=> 2-Dehydro-3-deoxy-D-glucarate + H2O (R08056, EC 4.2.1.40). Catalysed by glucarate dehydratase: DM40_1010, gudD.
* 2-Dehydro-3-deoxy-L-arabinonate <=> 2,5-Dioxopentanoate. 2-Dehydro-3-deoxy-L-arabinonate <=> 2,5-Dioxopentanoate + H2O (R02278, EC 4.2.1.43). Catalysed by 2-keto-3-deoxy-L-arabinonate dehydratase: araD (DM40_3367).
* L-Arabinose <=> L-Arabinono-1,4-lactone. L-Arabinose + NAD+ <=> L-Arabinono-1,4-lactone + NADH + H+ (R01757, EC 1.1.1.376). Catalysed by L-arabinose 1-dehydrogenase: DM40_3366.
* L-Arabinono-1,4-lactone <=> L-Arabinonate. L-Arabinono-1,4-lactone + H2O <=> L-Arabinonate (R02526, EC 3.1.1.15). Catalysed by L-arabinonolactonase: DM40_3362.
* L-Arabinonate <=> 2-Dehydro-3-deoxy-L-arabinonate. L-Arabinonate <=> 2-Dehydro-3-deoxy-L-arabinonate + H2O (R02522, EC 4.2.1.25). Catalysed by L-arabonate dehydrase: DM40_3369.
* L-Arabinose <=> L-Arabinono-1,4-lactone. L-Arabinose + NADP+ <=> L-Arabinono-1,4-lactone + NADPH + H+ (R10787, EC 1.1.1.376). Catalysed by L-arabinose 1-dehydrogenase: DM40_3366.
* O-Succinyl-L-homoserine <=> L-Homocysteine. O-Succinyl-L-homoserine + Hydrogen sulfide <=> L-Homocysteine + Succinate (R01288, EC 2.5.1.-). Catalysed by O-succinylhomoserine sulfhydrylase: metZ (DM40_3968).
* Toluate <=> cis-1,2-Dihydroxy-4-methylcyclohexa-3,5-diene-1-carboxylate. Toluate + Oxygen + NADPH + H+ <=> cis-1,2-Dihydroxy-4-methylcyclohexa-3,5-diene-1-carboxylate + NADP+ (R05291, EC 1.14.12.-). Catalysed by benzoate/toluate 1,2-dioxygenase subunit alpha: cbdA; benzoate/toluate 1,2-dioxygenase subunit beta: benB; benzoate/toluate 1,2-dioxygenase reductase component: DM40_5133.
* cis-1,2-Dihydroxy-4-methylcyclohexa-3,5-diene-1-carboxylate <=> 4-Methylcatechol. cis-1,2-Dihydroxy-4-methylcyclohexa-3,5-diene-1-carboxylate + NADP+ <=> 4-Methylcatechol + CO2 + NADPH + H+ (R05293, EC 1.3.1.67). Catalysed by dihydroxycyclohexadiene carboxylate dehydrogenase: DM40_5132.
* Indole-3-acetaldehyde <=> Indole-3-acetate. Indole-3-acetaldehyde + NAD+ + H2O <=> Indole-3-acetate + NADH + H+ (R02678, EC 1.2.1.3). Catalysed by aldehyde dehydrogenase (NAD+): DM40_2368, DM40_4056, DM40_52, DM40_5489, DM40_5510, DM40_5514, DM40_5583, DM40_5815.
* (Indol-3-yl)acetamide <=> Indole-3-acetate. (Indol-3-yl)acetamide + H2O <=> Indole-3-acetate + Ammonia (R03096, EC 3.5.1.4). Catalysed by amidase: DM40_3628, DM40_4662, DM40_5601, DM40_980.
* 3-Indoleacetonitrile <=> Indole-3-acetate. 3-Indoleacetonitrile + 2 H2O <=> Indole-3-acetate + Ammonia (R03093, EC 3.5.5.1). Catalysed by nitrilase: nit4.
* Phenylacetyl-CoA <=> Phenylacetic acid. Phenylacetyl-CoA + H2O <=> Phenylacetic acid + CoA (R09840, EC 3.1.2.-). Catalysed by acyl-CoA thioesterase: paaD (DM40_1243).
* 3-Oxoadipyl-CoA <=> 3-Oxoadipate. Succinyl-CoA + 3-Oxoadipate <=> Succinate + 3-Oxoadipyl-CoA (R02990, EC 2.8.3.6). Catalysed by 3-oxoadipate CoA-transferase, alpha subunit: pcaI (DM40_3451); 3-oxoadipate CoA-transferase, beta subunit: pcaJ (DM40_3452).
* 3-Oxoadipate <=> 2-Maleylacetate. 3-Oxoadipate + NAD+ <=> 2-Maleylacetate + NADH + H+ (R02988, EC 1.3.1.32). Catalysed by maleylacetate reductase: DM40_4057.
* 3-Oxoadipate <=> 2-Maleylacetate. 3-Oxoadipate + NADP+ <=> 2-Maleylacetate + NADPH + H+ (R02989, EC 1.3.1.32). Catalysed by maleylacetate reductase: DM40_4057.
* 3,4-Dihydroxyphenylacetaldehyde <=> 3,4-Dihydroxyphenylacetate. 3,4-Dihydroxyphenylacetaldehyde + NAD+ + H2O <=> 3,4-Dihydroxyphenylacetate + NADH + H+ (R03300, EC 1.2.1.39). Catalysed by phenylacetaldehyde dehydrogenase: feaB.
* L-Formylkynurenine <=> Formylanthranilate. L-Formylkynurenine + H2O <=> Formylanthranilate + L-Alanine (R03936, EC 3.7.1.3). Catalysed by kynureninase: kynU.
* Formylanthranilate <=> Anthranilate. Formylanthranilate + H2O <=> Formate + Anthranilate (R00988, EC 3.5.1.9). Catalysed by arylformamidase: DM40_2315; arylformamidase: kynB.
* Anthranilate <=> L-Kynurenine. L-Kynurenine + H2O <=> Anthranilate + L-Alanine (R00987, EC 3.7.1.3). Catalysed by kynureninase: kynU.
* 3-Hydroxyanthranilate <=> Cinnavalininate. 2 3-Hydroxyanthranilate + 4 Oxygen <=> Cinnavalininate + 2 Superoxide + 2 Hydrogen peroxide + 2 H+ (R02670, EC 1.11.1.21, 1.11.1.6). Catalysed by catalase: DM40_5177, catA (DM40_5278), DM40_789; catalase-peroxidase: katG.
* Nicotinate D-ribonucleotide <=> Nicotinate. Nicotinate D-ribonucleotide + Diphosphate + ADP + Orthophosphate <=> Nicotinate + 5-Phospho-alpha-D-ribose 1-diphosphate + ATP + H2O + H+ (R01724, EC 6.3.4.21). Catalysed by nicotinate phosphoribosyltransferase: pncB (DM40_1763).
* Nicotinate <=> Nicotinamide. Nicotinamide + H2O <=> Nicotinate + Ammonia (R01268, EC 3.5.1.19). Catalysed by nicotinamidase/pyrazinamidase: DM40_2505.
* Nicotinate D-ribonucleotide <=> Nicotinate D-ribonucleoside. Nicotinate D-ribonucleotide + H2O <=> Nicotinate D-ribonucleoside + Orthophosphate (R03346, EC 3.1.3.5). Catalysed by 5'/3'-nucleotidase: surE.
* NAD+ <=> NADP+. ATP + NAD+ <=> ADP + NADP+ (R00104, EC 2.7.1.23). Catalysed by NAD+ kinase: DM40_1436.
* NAD+ <=> NADP+. NADPH + NAD+ + H+ <=> NADP+ + NADH + H+ (R13176, EC 7.1.1.1). Catalysed by proton-translocating NAD(P)+ transhydrogenase subunit alpha: pntA (DM40_5302); proton-translocating NAD(P)+ transhydrogenase subunit beta: pntB (DM40_5303).
* dGDP <=> dGTP. dGTP + Pyruvate <=> dGDP + Phosphoenolpyruvate (R01858, EC 2.7.1.40). Catalysed by pyruvate kinase: pyk.
* dGDP <=> dGMP. ATP + dGMP <=> ADP + dGDP (R02090, EC 2.7.4.8). Catalysed by guanylate kinase: gmk.
* dCDP <=> dCMP. ATP + dCMP <=> ADP + dCDP (R01665, EC 2.7.4.25). Catalysed by CMP/dCMP kinase: cmk.
* Links Enzyme N6-(lipoyl)lysine + 4-Methyl-2-oxopentanoate and [Dihydrolipoyllysine-residue (2-methylpropanoyl)transferase] S-(3-methylbutanoyl)dihydrolipoyllysine. 4-Methyl-2-oxopentanoate + Enzyme N6-(lipoyl)lysine <=> [Dihydrolipoyllysine-residue (2-methylpropanoyl)transferase] S-(3-methylbutanoyl)dihydrolipoyllysine + CO2 (R01702, EC 1.2.4.4). Catalysed by 2-oxoisovalerate dehydrogenase E1 component subunit alpha: bkdA1; 2-oxoisovalerate dehydrogenase E1 component subunit beta: bkdA2.
* (Alginate)n <=> Oligouronide with 4-deoxy-alpha-L-erythro-hex-4-enopyranuronosyl group (R03706, EC 4.2.2.3). Catalysed by poly(beta-D-mannuronate) lyase: DM40_5784.
* L-Alanine <=> Pyruvate. L-Alanine + NAD+ + H2O <=> Pyruvate + Ammonia + NADH + H+ (R00396, EC 1.4.1.1). Catalysed by alanine dehydrogenase: ald (DM40_4246).
* L-Alanine <=> D-Alanine (R00401, EC 5.1.1.1). Catalysed by alanine racemase: alr (DM40_2675), alr (DM40_4123).
* (1R,6S)-1,6-Dihydroxycyclohexa-2,4-diene-1-carboxylate <=> Benzoate. Benzoate + NADPH + H+ + Oxygen <=> (1R,6S)-1,6-Dihydroxycyclohexa-2,4-diene-1-carboxylate + NADP+ (R05622, EC 1.14.12.10). Catalysed by benzoate/toluate 1,2-dioxygenase subunit alpha: cbdA; benzoate/toluate 1,2-dioxygenase subunit beta: benB; benzoate/toluate 1,2-dioxygenase reductase component: DM40_5133.
* Formate <=> CO2. Formate + NAD+ <=> H+ + CO2 + NADH (R00519, EC 1.17.1.9). Catalysed by formate dehydrogenase major subunit: DM40_1692, DM40_3985, DM40_3986, DM40_5106; formate dehydrogenase iron-sulfur subunit: DM40_1693, fdxH (DM40_3987); formate dehydrogenase subunit delta: DM40_1691; formate dehydrogenase subunit gamma: DM40_1694, DM40_3988.
* Formate <=> Oxalate. Oxalate <=> Formate + CO2 (R00522, EC 4.1.1.2). Catalysed by oxalate decarboxylase: oxdD (DM40_4586).
* 4-Guanidinobutanamide <=> 4-Guanidinobutanoate. 4-Guanidinobutanamide + H2O <=> 4-Guanidinobutanoate + Ammonia (R03180, EC 3.5.1.4). Catalysed by amidase: DM40_3628, DM40_4662, DM40_5601, DM40_980.
* 4-Guanidinobutanoate <=> 4-Aminobutanoate. 4-Guanidinobutanoate + H2O <=> 4-Aminobutanoate + Urea (R01990, EC 3.5.3.7). Catalysed by guanidinobutyrase: speB (DM40_3132), speB (DM40_3560).
* L-Arginine <=> D-Arginine (R00567, EC 5.1.1.10). Catalysed by amino-acid racemase: DM40_2783.
* D-Arginine <=> 5-Guanidino-2-oxopentanoate. D-Arginine + 2-Oxo acid <=> 5-Guanidino-2-oxopentanoate + D-Amino acid (R02924, EC 2.6.1.21). Catalysed by D-alanine transaminase: DM40_492.
* Indole <=> L-Tryptophan. L-Serine + Indole <=> L-Tryptophan + H2O (R00674, EC 4.2.1.20). Catalysed by tryptophan synthase alpha chain: trpA; tryptophan synthase beta chain: trpB.
* 3-Dehydroshikimate <=> Shikimate. Shikimate + NAD+ <=> 3-Dehydroshikimate + NADH + H+ (R06847, EC 1.1.1.24). Catalysed by quinate/shikimate dehydrogenase (NAD+): DM40_3153.
* Pyridoxal phosphate <=> Pyridoxamine phosphate. Pyridoxamine phosphate + H2O + Oxygen <=> Pyridoxal phosphate + Ammonia + Hydrogen peroxide (R00277, EC 1.4.3.5). Catalysed by pyridoxamine 5'-phosphate oxidase: pdxH, DM40_3622.
* Pyridoxamine phosphate <=> Pyridoxamine. ATP + Pyridoxamine <=> ADP + Pyridoxamine phosphate (R02493, EC 2.7.1.35). Catalysed by pyridoxine kinase: DM40_1832.
* D-Gluconic acid <=> D-Glucono-1,5-lactone. D-Glucono-1,5-lactone + H2O <=> D-Gluconic acid (R01519, EC 3.1.1.17). Catalysed by gluconolactonase: DM40_4970.
